Pelotomaculum_0 (cgj-tang/MAMBO_MCMC_run), a genome-scale metabolic model of Pelotomaculum thermopropionicum SI: subsystems with one or two reactions
The model file names no subsystems; reactions are grouped by the subsystem or pathway that their identifiers have in BiGG, VMH, KEGG or MetaCyc, so a group may be only a fragment of its pathway.

Flavone and flavonol biosynthesis
1. UDP apiose apigenin 7 O beta D glucoside 2 O beta D apiofuranosyltransferase, EC 2.4.2.25
   UDP-apiose + Cosmetin <=> UDP + Apiin  (cytosol_0)
   Genes: fig|370438.4.peg.1159

superpathway of purines degradation in plants
1. Guanosine aminohydrolase, EC 3.5.4.15
   H2O + H+ + Guanosine <=> NH3 + Xanthosine  (cytosol_0)
   Genes: fig|370438.4.peg.2854

Ethylbenzene degradation
1. 2-Hydroxy-6-oxo-octa-2,4-dienoate acylhydrolase, EC 3.7.1.-
   H2O + 2-Hydroxy-6-oxo-octa-2,4-dienoate <=> H+ + Propionate + Oxopent-4-enoate  (cytosol_0)
   Genes: fig|370438.4.peg.1073

Taurine and hypotaurine metabolism
1. 3 Sulfo L alanine carboxy lyase taurine forming, EC 4.1.1.-, 4.1.1.15, 4.1.1.29
   H+ + L-Cysteate <=> CO2 + Taurine  (cytosol_0)
   Genes: (fig|370438.4.peg.2258) or (fig|370438.4.peg.72)
2. L-arginine:taurine amidinotransferase, EC 2.1.4.1
   L-Arginine + Taurine <=> Ornithine + Taurocyamine  (cytosol_0)
   Genes: fig|370438.4.peg.3171

Phosphonate and phosphinate metabolism
1. CTP:ethanolamine-phosphate cytidylyltransferase, EC 2.7.7.14
   CTP + Ciliatine <=> PPi + H+ + CMPciliatine  (cytosol_0)
   Genes: fig|370438.4.peg.941

Ascorbate and aldarate metabolism
1. galactarate hydro lyase 5 dehydro 4 deoxy D glucarate forming, EC 4.2.1.42
   D-Mucic acid => H2O + 5-Dehydro-4-deoxy-D-glucarate  (cytosol_0)
   Genes: (fig|370438.4.peg.2901) or (fig|370438.4.peg.1212)
2. rxn07493, EC 2.7.7.-, 2.7.7.69
   Phosphate + H+ + GDP-L-galactose <=> GDP + L-Galactose 1-phosphate  (cytosol_0)
   Genes: fig|370438.4.peg.1391

poly(ribitol phosphate) wall teichoic acid biosynthesis I (B. subtilis)
1. UDP N acetyl D mannosamine N acetyl beta D glucosaminyldiphosphoundecaprenol beta 1 4 N acetylmannosaminyltransferase, EC 2.4.1.187
   UDP-N-acetyl-D-mannosamine + Undecaprenyl diphospho N-acetyl-glucosamine <=> UDP + N-Acetyl-beta-D-mannosaminyl-1,4-N-acetyl-D- glucosaminyldiphosphoundecaprenol  (cytosol_0)
   Genes: fig|370438.4.peg.3109

Sulfur metabolism
1. AMP sulfite acceptor oxidoreductase adenosine 5 phosphosulfate forming, EC 1.8.99.2
   APS + FADH2 => FAD + AMP + 2 H+ + Sulfite  (cytosol_0)
   Genes: (fig|370438.4.peg.273) and (fig|370438.4.peg.272)

fructan biosynthesis
1. sucrose sucrose 1 beta D fructosyltransferase, EC 2.4.1.99
   2 Sucrose <=> D-Glucose + 1F-beta-D-Fructosylsucrose  (cytosol_0)
   Genes: fig|370438.4.peg.1865

citrate lyase activation
1. ATP 3 dephospho CoA 5 triphosphoribosyltransferase, EC 2.4.2.52, 2.7.8.25
   ATP + Dephospho-CoA <=> Adenine + 2'-(5''-triphosphoribosyl)-3'-dephospho-CoA  (cytosol_0)
   Genes: fig|370438.4.peg.2037

Clavulanic acid biosynthesis
1. rxn03762, EC 2.5.1.66
   L-Arginine + Glyceraldehyde3-phosphate <=> Phosphate + H+ + L-N2-(2-Carboxyethyl)arginine  (cytosol_0)
   Genes: (fig|370438.4.peg.2088) or (fig|370438.4.peg.3194)

acetyl-CoA fermentation to butanoate II
1. (S)-3-Hydroxybutanoyl-CoA:NADP+ oxidoreductase, EC 1.1.1.157, 1.1.1.36
   NADP + 3-Hydroxybutanoyl-CoA <=> NADPH + 2 H+ + Acetoacetyl-CoA  (cytosol_0)
   Genes: fig|370438.4.peg.308

Synthesis and degradation of ketone bodies
1. succinyl CoA acetoacetate CoA transferase, EC 2.8.3.5
   Succinyl-CoA + Acetoacetate <=> Succinate + Acetoacetyl-CoA  (cytosol_0)
   Genes: fig|370438.4.peg.305
2. acetyl CoA acetoacetyl CoA C acetyltransferase thioester hydrolysing carboxymethyl forming, EC 2.3.3.10, 4.1.3.5
   H2O + Acetyl-CoA + Acetoacetyl-CoA => CoA + H+ + HMG-CoA  (cytosol_0)
   Genes: fig|370438.4.peg.2841

Pentose and glucuronate interconversions
1. D xylose aldose ketose isomerase, EC 5.3.1.5
   Xylose <=> D-Lyxulose  (cytosol_0)
   Genes: fig|370438.4.peg.3059
2. UTP:alpha-D-glucose-1-phosphate uridylyltransferase, EC 2.7.7.9
   UTP + Glucose-1-phosphate <=> PPi + UDP-glucose  (cytosol_0)
   Genes: fig|370438.4.peg.3097

Ether lipid metabolism
1. rxn07261, EC 2.7.8.1
   CMP + 2 H+ + Plasmenylethanolamine <=> CDPethanolamine + 1-Alkenyl-2-acylglycerol  (cytosol_0)
   Genes: fig|370438.4.peg.2095
2. CDPethanolamine 1 alkyl 2 acylglycerol ethanolaminephosphotransferase, EC 2.7.8.1
   CDPethanolamine + 1-Alkyl-2-acylglycerol <=> CMP + 2 H+ + 1-Alkyl-2-acylglycerophosphoethanolamine  (cytosol_0)
   Genes: fig|370438.4.peg.2095

Biotin metabolism
1. Biotinyl-5'-AMP:apo-[carboxylase] ligase (AMP-forming), EC 6.3.4.10, 6.3.4.11, 6.3.4.15
   Biotinyl-5-AMP + Apo-[carboxylase] <=> AMP + H+ + Holo-[carboxylase]  (cytosol_0)
   Genes: fig|370438.4.peg.1338
2. Biotin:CoA ligase (AMP-forming), EC 6.2.1.11, 6.3.4.10, 6.3.4.11
   PPi + Biotinyl-5-AMP => ATP + BIOT  (cytosol_0)
   Genes: fig|370438.4.peg.1338

Indole alkaloid biosynthesis
1. S Adenosyl L methionine 16 methoxy 2 3 dihydro 3 hydroxytabersonine N methyltransferase, EC 2.1.1.99
   S-Adenosyl-L-methionine + 16-Methoxy-2,3-dihydro-3-hydroxytabersonine <=> S-Adenosyl-homocysteine + H+ + Deacetoxyvindoline  (cytosol_0)
   Genes: fig|370438.4.peg.252

DDT degradation
1. rxn06905, EC 3.7.1.-
   H2O + 6-Oxo-2-hydroxy-7-(4'-chlorophenyl)-3,8,8-trichloroocta-2E,4E,7E- trienoate <=> H+ + 2-(4'-Chlorophenyl)-3,3-dichloropropenoate + 2-Hydroxy-3-chloropenta-2,4-dienoate  (cytosol_0)
   Genes: fig|370438.4.peg.1073

superoxide radicals degradation
1. Superoxide:superoxide oxidoreductase, EC 1.15.1.1
   2 H+ + 2 O2- => O2 + H2O2  (cytosol_0)
   Genes: fig|370438.4.peg.2249

superpathway of chorismate metabolism
1. GTP 7,8-8,9-dihydrolase, EC 3.5.4.16
   H2O + GTP => Formate + H+ + 7,8-Dihydroneopterin 3'-triphosphate  (cytosol_0)
   Genes: fig|370438.4.peg.1580
2. 1,4-dihydroxy-2-naphthoate octaprenyltransferase, EC 2.5.1.74
   1-4-Dihydroxy-2-naphthoate + Farnesylfarnesylgeraniol => CO2 + PPi + 2-Demethylmenaquinol 8  (cytosol_0)
   Genes: unknown gene

Nitrogen metabolism
1. carbonate hydro lyase carbon dioxide forming, EC 4.2.1.1
   H+ + H2CO3 <=> H2O + CO2  (cytosol_0)
   Genes: fig|370438.4.peg.3005
2. ammonia NAD oxidoreductase, EC 1.7.1.10, 1.7.99.1
   H2O + NAD + NH3 <=> NADH + 2 H+ + Hydroxylamine  (cytosol_0)
   Genes: fig|370438.4.peg.881

rubber biosynthesis
1. Farnesyl diphosphate Isopentenyl diphosphate farnesyl cistransferase, EC 2.5.1.-
   Isopentenyldiphosphate + Farnesyldiphosphate => PPi + H+ + trans,trans,cis-Geranylgeranyl diphosphate  (cytosol_0)
   Genes: fig|370438.4.peg.1415

sophoraflavanone G biosynthesis
1. dimethylallyl-diphosphate:leachianone-G 2''-dimethylallyltransferase, EC 2.5.1.71
   DMAPP + Leachianone G <=> PPi + H+ + Sophoraflavanone G  (cytosol_0)
   Genes: fig|370438.4.peg.1513

galactitol degradation
1. galactitol-1-phosphate:NAD+ oxidoreductase, EC 1.1.1.251
   NAD + Galactitol 1-phosphate <=> NADH + L-Tagatose 6-phosphate  (cytosol_0)
   Genes: fig|370438.4.peg.307

Tryptophan metabolism
1. rxn03366, EC 1.2.1.-
   H2O + NADP + 5-(2'-Formylethyl)-4,6-dihydroxypicolinate <=> NADPH + 2 H+ + 5-(2'-Carboxyethyl)-4,6-dihydroxypicolinate  (cytosol_0)
   Genes: fig|370438.4.peg.1448
2. rxn03365, EC 1.2.1.-
   H2O + NAD + 5-(2'-Formylethyl)-4,6-dihydroxypicolinate <=> NADH + 2 H+ + 5-(2'-Carboxyethyl)-4,6-dihydroxypicolinate  (cytosol_0)
   Genes: fig|370438.4.peg.1448

superpathway of phospholipid biosynthesis II (plants)
1. CTP:N-methylethanolamine-phosphate cytidylyltransferase, EC 2.7.7.57
   CTP + N-Methylethanolamine phosphate <=> PPi + CDP-N-methylethanolamine  (cytosol_0)
   Genes: fig|370438.4.peg.325

ATP biosynthesis
1. F1 ATPase, EC 3.6.3.14, 7.1.2.2
   ADP [cytosol_0] + Phosphate [cytosol_0] + 4 H+ [extracellular_0] <=> H2O [cytosol_0] + ATP [cytosol_0] + 3 H+ [cytosol_0]
   Genes: (fig|370438.4.peg.3145) and (fig|370438.4.peg.3149) and unknown genes and (fig|370438.4.peg.3146) and (fig|370438.4.peg.3148) and (fig|370438.4.peg.3147) and (fig|370438.4.peg.3154)

adenosylcobalamin biosynthesis II (aerobic)
1. S-adenosyl-L-methionine:uroporphyrinogen-III C-methyltransferase, EC 2.1.1.107
   S-Adenosyl-L-methionine + UroporphyrinogenIII <=> S-Adenosyl-homocysteine + H+ + Precorrin 1  (cytosol_0)
   Genes: fig|370438.4.peg.1093
2. S-adenosyl-L-methionine:precorrin-1 C-methyltransferase, EC 2.1.1.107
   S-Adenosyl-L-methionine + Precorrin 1 <=> S-Adenosyl-homocysteine + Precorrin 2  (cytosol_0)
   Genes: fig|370438.4.peg.1093

D-Alanine metabolism
1. alanine racemase, EC 5.1.1.1
   L-Alanine <=> D-Alanine  (cytosol_0)
   Genes: fig|370438.4.peg.748
2. D-AlanineD-Alanine ligase (ADP-forming), EC 6.3.2.4
   ATP + 2 D-Alanine => ADP + Phosphate + H+ + Ala-Ala  (cytosol_0)
   Genes: unknown gene

Dioxin degradation
1. 2-Hydroxy-6-oxo-(2'-aminophenyl)-hexa-2,4-dienoate benzoylhydrolase, EC 3.7.1.-, 3.7.1.13
   H2O + 2-Hydroxy-6-oxo-(2'-aminophenyl)-hexa-2,4-dienoate <=> H+ + Anthranilate + Oxopent-4-enoate  (cytosol_0)
   Genes: fig|370438.4.peg.1073

Caprolactam degradation
1. Cyclohexylamine:oxygen oxidoreductase (deaminating), EC 1.4.3.12
   H2O + O2 + Cyclohexanamine <=> NH3 + H2O2 + Cyclohexanone  (cytosol_0)
   Genes: fig|370438.4.peg.256

Lipopolysaccharide biosynthesis
1. CTP:3-deoxy-D-manno-octulosonate cytidylyltransferase, EC 2.7.7.38
   CTP + KDO => PPi + H+ + CMP-KDO  (cytosol_0)
   Genes: fig|370438.4.peg.1416

Carotenoid biosynthesis
1. violaxanthin-neoxanthin isomerase (epoxide-opening), EC 5.3.99.9
   Violaxanthin <=> Neoxanthin  (cytosol_0)
   Genes: fig|370438.4.peg.1480
2. violaxanthin neoxanthin isomerase epoxide opening, EC 5.3.99.9
   9'-cis-Neoxanthin <=> 9-cis-Violaxanthin  (cytosol_0)
   Genes: fig|370438.4.peg.1480

Cyanoamino acid metabolism
1. (Z)-phenylacetaldehyde-oxime hydro-lyase, EC 4.99.1.7
   (Z)-Phenylacetaldehyde oxime <=> H2O + Benzyl cyanide  (cytosol_0)
   Genes: fig|370438.4.peg.748

ophiobolin F biosynthesis
1. geranylgeranyl diphosphate isopentenyl diphosphate transtransferase, EC 2.5.1.81
   Isopentenyldiphosphate + Geranylgeranyl diphosphate => PPi + H+ + pendp  (cytosol_0)
   Genes: fig|370438.4.peg.1089

aerobic respiration I (cytochrome c)
1. fumarate reductase complex ie FRD involved in anaerobic respiration repressed in aerobic respiration, EC 1.3.5.1, 1.3.99.1
   Succinate + Ubiquinone-8 <=> Fumarate + Ubiquinol-8  (cytosol_0)
   Genes: ((fig|370438.4.peg.1143) or (fig|370438.4.peg.1689)) or (((fig|370438.4.peg.1689) or (fig|370438.4.peg.1143)) and ((fig|370438.4.peg.1144) or (fig|370438.4.peg.1688)))

Selenocompound metabolism
1. ATP:selenide, water phosphotransferase, EC 2.7.9.3
   H2O + ATP + Selenide <=> Phosphate + AMP + 2 H+ + Selenophosphate  (cytosol_0)
   Genes: fig|370438.4.peg.2078

Metabolism of xenobiotics by cytochrome P450
1. Trichloroethanol:NAD+ oxidoreductase, EC 1.1.1.1
   NADH + H+ + Chloral hydrate <=> H2O + NAD + Trichloroethanol  (cytosol_0)
   Genes: (fig|370438.4.peg.537) or (fig|370438.4.peg.1790) or (fig|370438.4.peg.2966) or (fig|370438.4.peg.550) or (fig|370438.4.peg.542) or (fig|370438.4.peg.3233) or (fig|370438.4.peg.684) or (fig|370438.4.peg.961)

Glycosphingolipid biosynthesis - ganglio series
1. CMP N acetylneuraminate alpha N acetylneuraminyl 2 3 beta D galactoside alpha 2 8 N acetylneuraminyltransferase, EC 2.4.99.8
   CMP-N-acetylneuraminate + GM3 <=> CMP + H+ + GD3  (cytosol_0)
   Genes: fig|370438.4.peg.1342

Retinol metabolism
1. Retinol:NAD+ oxidoreductase, EC 1.1.1.1, 1.1.1.105
   NAD + Retinol <=> NADH + H+ + Retinal  (cytosol_0)
   Genes: (fig|370438.4.peg.961) or (fig|370438.4.peg.684) or (fig|370438.4.peg.3233) or (fig|370438.4.peg.1790) or (fig|370438.4.peg.537) or (fig|370438.4.peg.542) or (fig|370438.4.peg.550) or (fig|370438.4.peg.2966)

Zeatin biosynthesis
1. 2-Isopentenyl-diphosphate:ATP delta2-isopentenyltransferase, EC 2.5.1.-, 2.5.1.112
   ATP + DMAPP <=> PPi + H+ + Isopentenyl-ATP  (cytosol_0)
   Genes: fig|370438.4.peg.234
2. 2-Isopentenyl-diphosphate:ADP delta2-isopentenyltransferase, EC 2.5.1.-, 2.5.1.112
   ADP + DMAPP <=> PPi + H+ + Isopentenyl-ADP  (cytosol_0)
   Genes: fig|370438.4.peg.234

long-chain fatty acid activation
1. acyl coenzyme A ligase, EC 6.2.1.3
   ATP + CoA + ocdca => PPi + AMP + H+ + strcoa  (cytosol_0)
   Genes: (fig|370438.4.peg.493) or (fig|370438.4.peg.1549) or (fig|370438.4.peg.1751)
2. acyl coenzyme A ligase, EC 6.2.1.3
   ATP + CoA + Myristic acid => PPi + AMP + H+ + Myristoyl-CoA  (cytosol_0)
   Genes: (fig|370438.4.peg.493) or (fig|370438.4.peg.1549) or (fig|370438.4.peg.1751)

L-lysine biosynthesis V
1. rxn04658, EC 1.2.1.-
   NADPH + H+ + N2-Acetyl-L-aminoadipyl-delta-phosphate => NADP + Phosphate + N2-Acetyl-L-aminoadipate semialdehyde  (cytosol_0)
   Genes: fig|370438.4.peg.1448

Sesquiterpenoid and triterpenoid biosynthesis
1. 2E 6E farnesyl diphosphate lyase 3E 6E alpha farnesene forming, EC 4.2.3.46
   Farnesyldiphosphate <=> PPi + H+ + alpha-Farnesene  (cytosol_0)
   Genes: fig|370438.4.peg.1268

Carbon fixation pathways in prokaryotes
1. Succinate:(acceptor) oxidoreductase, EC 1.3.99.1
   Fumarate + FADH2 => FAD + Succinate + H+  (cytosol_0)
   Genes: ((fig|370438.4.peg.1689) or (fig|370438.4.peg.1143)) and ((fig|370438.4.peg.1144) or (fig|370438.4.peg.1688)) and unknown gene

Glycerolipid metabolism
1. Glycerol:NAD+ oxidoreductase, EC 1.1.1.-, 1.1.1.1, 1.1.1.21
   NAD + Glycerol <=> NADH + H+ + D-Glyceraldehyde  (cytosol_0)
   Genes: (fig|370438.4.peg.2966) or (fig|370438.4.peg.550) or (fig|370438.4.peg.542) or (fig|370438.4.peg.537) or (fig|370438.4.peg.1790) or (fig|370438.4.peg.3233) or (fig|370438.4.peg.684) or (fig|370438.4.peg.961)
2. propane-1,3-diol:NAD+ 1-oxidoreductase, EC 1.1.1.202
   NAD + 1,3-Propanediol <=> NADH + H+ + 3-Hydroxypropanal  (cytosol_0)
   Genes: (fig|370438.4.peg.568) or (fig|370438.4.peg.568)

Inositol phosphate metabolism
1. 3D 3 54 Trihydroxycyclohexane 1 2 dione acylhydrolase decyclizing, EC 3.7.1.-, 3.7.1.22
   H2O + DKDI => H+ + 5-Deoxy glucuronic acid  (cytosol_0)
   Genes: fig|370438.4.peg.1073

Drug metabolism - other enzymes
1. 5 fluorouridine monophosphate diphosphate phospho alpha D ribosyl transferase, EC 2.4.2.10
   PRPP + 5-FU <=> PPi + 5-Fluorouridine monophosphate  (cytosol_0)
   Genes: fig|370438.4.peg.2866
2. 5'-deoxy-5-fluorocytidine aminohydrolase, EC 3.5.4.5
   H2O + H+ + 5'-Deoxy-5-fluorocytidine <=> NH3 + Doxifluridine  (cytosol_0)
   Genes: fig|370438.4.peg.1327

Biosynthesis of siderophore group nonribosomal peptides
1. isochorismate pyruvate lyase salicylate forming, EC 4.2.99.21
   Isochorismate => Pyruvate + SALC  (cytosol_0)
   Genes: (fig|370438.4.peg.2544) or (fig|370438.4.peg.242)

trehalose biosynthesis I
1. UDPglucose:D-glucose-6-phosphate 1-alpha-D-glucosyltransferase, EC 2.4.1.15
   UDP-glucose + D-glucose-6-phosphate <=> UDP + Trehalose 6-phosphate  (cytosol_0)
   Genes: fig|370438.4.peg.627

arsenic detoxification (mammals)
1. arsenite transporter via uniport
   Arsenite [cytosol_0] <=> Arsenite [extracellular_0]
   Genes: (fig|370438.4.peg.502) or (fig|370438.4.peg.500)

sedoheptulose bisphosphate bypass
1. ATP:Sedoheptulose 7-phosphate 1-phosphotransferase, EC 2.7.1.11
   ATP + Sedoheptulose7-phosphate <=> ADP + H+ + Sedoheptulose 1,7-bisphosphate  (cytosol_0)
   Genes: (fig|370438.4.peg.1559) or (fig|370438.4.peg.2488)

L-cysteine degradation III
1. 3-mercaptopyruvate:cyanide sulfurtransferase, EC 2.8.1.2
   HCN + Mercaptopyruvate <=> Pyruvate + H+ + Thiocyanate  (cytosol_0)
   Genes: fig|370438.4.peg.582

2'-deoxymugineic acid phytosiderophore biosynthesis
1. S adenosyl L methionine S adenosyl L methionine 3 amino 3 carboxypropyltransferase, EC 2.5.1.43
   3 S-Adenosyl-L-methionine <=> 4 H+ + 3 5-Methylthioadenosine + Nicotianamine  (cytosol_0)
   Genes: fig|370438.4.peg.280

L-isoleucine degradation I
1. S 3 methyl 2 oxopentanoate NAD 2 oxidoreductase CoA methylbutanoylating, EC 1.2.1.-, 1.2.1.25
   NAD + CoA + 3MOP => NADH + CO2 + 2-Methylbutyryl-CoA  (cytosol_0)
   Genes: unknown gene

enterobacterial common antigen biosynthesis
1. UDP N acetyl D glucosamine undecaprenyl phosphate N acetyl D glucosamine phosphotransferase, EC 2.7.8.33
   UDP-N-acetylglucosamine + Undecaprenylphosphate => UMP + Undecaprenyl diphospho N-acetyl-glucosamine  (cytosol_0)
   Genes: unknown gene

L-leucine degradation I
1. 4 methyl 2 oxopentanoate NAD oxidoreductase CoA mehtylpropanoylating, EC 1.2.1.25
   NAD + CoA + 4MOP => NADH + CO2 + Isovaleryl-CoA  (cytosol_0)
   Genes: unknown gene